One subsystem of 585528.19 (emmamglass/Gardnerella_Pangenome), a genome-scale metabolic model of Gardnerella vaginalis ATCC 14018 = JCM 11026: 6 reactions and 11 genes.
The model file names no subsystems; reactions are grouped by the subsystem or pathway that their identifiers have in BiGG, VMH, KEGG or MetaCyc, so a group may be only a fragment of its pathway.
The model names genes by KEGG entries, such as gvg:HMPREF0421_20174. These are probably homologs, not this organism's own genes.

- ATP + D-Glucose <=> D-glucose-6-phosphate + ADP + H+ in the cytosol. Hexokinase (EC 2.7.1.1, 2.7.1.2), encoded by gvg:HMPREF0421_20174 or cth:Cthe_0390 or tto:Thethe_01622 or gvg:HMPREF0421_20897 or pmo:Pmob_0855 or art:Arth_0580.
- Glucose-1-phosphate + TTP <=> PPi + dTDPglucose in the cytosol. Dttp:Alpha-D-Glucose-1-Phosphate Thymidylyltransferase (EC 2.7.7.24), encoded by gvg:HMPREF0421_20399.
- dTDPglucose => H2O + dTDP-4-oxo-6-deoxy-D-glucose in the cytosol. Dtdp-Glucose 4,6-Dehydratase (EC 4.2.1.46), encoded by gvg:HMPREF0421_20401.
- dTDP-4-oxo-6-deoxy-D-glucose <=> dTDP-4-oxo-L-rhamnose in the cytosol. dTDP-4-dehydro-6-deoxy-D-glucose 3,5-epimerase (EC 5.1.3.13), encoded by mhos:CXR34_13810.
- 6-O-phosphonato-alpha-D-glucopyranose => Inositol 3-phosphate in the cytosol. 1D-myo-inositol-3-phosphate lyase (isomerizing) (EC 5.5.1.4), encoded by gvg:HMPREF0421_20264.
- Inositol 3-phosphate + H2O => Phosphate + L-Inositol in the cytosol. Myo-Inositol-1(Or 4)-Monophosphatase (EC 3.1.3.25), encoded by gvg:HMPREF0421_20796.

Subsystem: Streptomycin biosynthesis